Path2Models BMID000000142575: Ether lipid metabolism
Organism: Streptomyces hygroscopicus subsp. jinggangensis TL01
3 reactions and 3 genes.
The model assigns no subsystems; reactions are grouped by the KEGG pathway of their KEGG reaction, so a group may be only a fragment of its pathway. Arrows are two-way because the pipeline did not curate directions.

reaction | equation | compartment | EC | gene rule | PMID
1-Acyl-glycerone-3-phosphate:long-chain-alcohol O-3-phospho-2-oxopropanyltransferase | 1-acylglycerone 3-phosphate + fatty alcohol <-> Long-chain acid anion + O-alkylglycerone phosphate | intracellular | 2.5.1.26 | SHJGH_8074 | -
Plasmenylethanolamine ethanolamine phosphohydrolase | H(+) + phosphoethanolamine + 1-O-(alk-1-enyl)-2-O-acylglycerol <-> 1-(alk-1-enyl)-2-acyl-sn-glycero-3-phosphoethanolamine + H2O | intracellular | 3.1.4.3 | SHJGH_2485 or SHJGH_7357 | -
R07384 | H(+) + 1-(alk-1-enyl)-2-acyl-sn-glycero-3-phosphoethanolamine + CMP <-> 1-O-(alk-1-enyl)-2-O-acylglycerol + CDP-ethanolamine(1-) | intracellular | 2.7.8.1 | SHJGH_2485 or SHJGH_7357 | -